Lactobacillus oris strain J-1 (Tjmoutinho/Lactobacillus): Terpenoid backbone biosynthesis
Organism: Limosilactobacillus oris
9 reactions and 10 genes.
The model file names no subsystems; reactions are grouped by the subsystem or pathway that their identifiers have in BiGG, VMH, KEGG or MetaCyc, so a group may be only a fragment of its pathway.

reaction | equation | compartment | EC | gene rule | PMID
ATP:(R)-mevalonate 5-phosphotransferase | ATP + Mevalonic acid <=> ADP + H+ + 5-phosphomevalonate | cytosol | 2.7.1.36 | 1632_._6_._peg_._2663 or 1632_._6_._peg_._2094 | -
ATP:(R)-5-phosphomevalonate phosphotransferase | ATP + H+ + 5-phosphomevalonate <=> ADP + 5-diphosphomevalonate | cytosol | 2.7.4.2 | 1632_._6_._peg_._2661 | -
ATP:(R)-5-diphosphomevalonate carboxy-lyase (adding ATP; isopentenyl-diphosphate-forming) | ATP + 5-diphosphomevalonate => ADP + Phosphate + CO2 + Isopentenyldiphosphate | cytosol | 4.1.1.33 | 1632_._6_._peg_._2662 | -
Isopentenyl-diphosphate delta3-delta2-isomerase | Isopentenyldiphosphate <=> DMAPP | cytosol | 5.3.3.2 | 1632_._6_._peg_._2660 | -
Dimethylallyl-diphosphate:isopentenyl-diphosphate | Isopentenyldiphosphate + DMAPP => PPi + H+ + Geranyldiphosphate | cytosol | 2.5.1.1 | 1632_._6_._peg_._2591 | -
Geranyl-diphosphate:isopentenyl-diphosphate geranyltrans-transferase | Isopentenyldiphosphate + Geranyldiphosphate => PPi + H+ + Farnesyldiphosphate | cytosol | 2.5.1.10 | 1632_._6_._peg_._2591 or 1632_._6_._peg_._2591 | -
Undecaprenyl diphosphate synthase | 8 Isopentenyldiphosphate + Farnesyldiphosphate <=> 8 PPi + 8 H+ + Bactoprenyl diphosphate | cytosol | 2.5.1.31 | 1632_._6_._peg_._1119 or 1632_._6_._peg_._146 | -
(2E,6E)-farnesyl-diphosphate:isopentenyl-diphosphate farnesyltranstransferase (adding 3 isopentenyl units) | 3 Isopentenyldiphosphate + Farnesyldiphosphate => 3 PPi + 3 H+ + all-trans-Hexaprenyl diphosphate | cytosol | 2.5.1.83 | - | -
(R)-Mevalonate:NAD+ oxidoreductase (CoA-acetylating) | 2 NAD + CoA + Mevalonic acid <=> 2 NADH + 2 H+ + HMG-CoA | cytosol | 1.1.1.88 | 1632_._6_._peg_._1721 or 1632_._6_._peg_._201 | -

Genes: 1632_._6_._peg_._2660, 1632_._6_._peg_._2662, 1632_._6_._peg_._2663, 1632_._6_._peg_._2094, 1632_._6_._peg_._1721, 1632_._6_._peg_._201, 1632_._6_._peg_._2591, 1632_._6_._peg_._2661, 1632_._6_._peg_._1119, 1632_._6_._peg_._146